ribitol degradation in an organism or community that the file does not name
Subsystem of Fischerella-sp-NIES-3754 (paromita98/RECONSTRUCTION-OF-GENOME-SCALE-METABOLIC-MODEL), a genome-scale metabolic model of an organism or community that the file does not name. It holds 3 reactions and 1 gene.

1. Ribitol:NAD+ 2-oxidoreductase (rxn01383_c0), EC 1.1.1.56
   NAD + Ribitol <-> H+ + NADH + D-Ribulose  (cytosol)

2. ATP:D-ribulose 5-phosphotransferase (rxn01114_c0), EC 2.7.1.47
   ATP + D-Ribulose -> H+ + ADP + D-Ribulose5-phosphate  (cytosol)
   Genes: NZ_AP017305_1_4729836_4728601

3. Ribitol:NAD+ 2-oxidoreductase (rxn15276_c0), EC 1.1.1.56
   NAD + Ribitol <-> H+ + NADH + alpha-D-Ribulose  (cytosol)